One subsystem of AGORA2 Bacillus cereus Rock4 18, a genome-scale metabolic model of Bacillus cereus Rock4 18, version 2.01: 26 reactions and 43 genes.

- 3,4-Dihydroxypyridine + O-Acetyl-L-serine ⇌ 3-(3,4-Dihydroxypyridin-1-yl)-L-alanine + Acetate + 2 H+ in the cytosol. O3-Acetyl-L-serine acetate-lyase (adding 3,4-dihydroxypyridin-1-yl), encoded by BCERE0024_RS27160.
- L-aspartate + ATP → 4-Phospho-L-aspartate + ADP in the cytosol. aspartate kinase, irreversible, encoded by 526988.3.2104.peg or 526988.3.4187.peg.
- L-Aspartate 4-semialdehyde + NADP+ + phosphate ⇌ 4-Phospho-L-aspartate + H+ + NADPH in the cytosol. aspartate-semialdehyde dehydrogenase (EC 1.2.1.11), encoded by 526988.3.2662_2.peg or 526988.3.4188_2.peg.
- Choline + NAD+ → betaine aldehyde + H+ + NADH in the cytosol. choline dehydrogenase (EC 1.1.1.-, 1.1.1.1), encoded by BCERE0024_RS25980 or (BCERE0024_RS12015 or WP_033662971.1 or WP_000643937.1 or WP_000645249.1 or BCERE0024_RS09945 or WP_001158489.1 or BCERE0024_RS20280).
- betaine aldehyde + H2O + NAD+ → glycine betaine + 2 H+ + NADH in the cytosol. betaine-aldehyde dehydrogenase (EC 1.2.1.8), encoded by BCERE0024_RS15125 or BCERE0024_RS28115.
- betaine aldehyde + H2O + NADP+ → glycine betaine + 2 H+ + NADPH in the cytosol. betaine-aldehyde dehydrogenase (EC 1.2.1.8), encoded by BCERE0024_RS28115 or BCERE0024_RS15125.
- Hydrogen sulfide + L-serine → L-cysteine + H2O in the cytosol. L-Serine hydro-lyase (adding homocysteine), encoded by BCERE0024_RS20290.
- O2 + D-proline → 1-pyrroline-2-carboxylate + Hydrogen peroxide + H+ in the cytosol. pro-D[c]:oxygen oxidoreductase (deaminating) (EC 1.4.3.3), encoded by BCERE0024_RS12260.
- L-serine + 5,6,7,8-Tetrahydrofolate ⇌ Glycine + H2O + 5,10-Methylenetetrahydrofolate in the cytosol. Glycine Hydroxymethyltransferase, Reversible (EC 2.1.2.1), encoded by 526988.3.5712.peg.
- Glycine + H+ + Succinyl-CoA → 5-Amino-4-oxopentanoate + CO2 + CoA in the cytosol. 5-aminolevulinate synthase (EC 2.3.1.37), encoded by WP_000287833.1 or BCERE0024_RS29310.
- Glycine + H+ + Lipoylprotein → S-Aminomethyldihydrolipoylprotein + CO2 in the cytosol. glycine-cleavage complex (EC 1.4.4.2), encoded by BCERE0024_RS19565 or BCERE0024_RS19570.
- S-Aminomethyldihydrolipoylprotein + 5,6,7,8-Tetrahydrofolate → Dihydrolipolprotein + 5,10-Methylenetetrahydrofolate + Ammonium in the cytosol. glycine cleavage complex (EC 2.1.2.10), encoded by (BCERE0024_RS19575 and BCERE0024_RS23255) or (WP_000088570.1 or BCERE0024_RS01795).
- Dihydrolipolprotein + NAD+ → H+ + Lipoylprotein + NADH in the cytosol. glycine-cleavage complex (EC 1.8.1.4), encoded by (unknown gene and BCERE0024_RS23255) or (BCERE0024_RS19570 and BCERE0024_RS23255 and BCERE0024_RS19565).
- Acetyl-CoA + Glycine → L-2-amino-3-oxobutanoic acid + CoA in the cytosol. glycine C-acetyltransferase irreversible, encoded by 526988.3.788_4.peg.
- H+ + 3-hydroxypyruvate + NADH ⇌ D-glycerate + NAD+ in the cytosol. glycerate dehydrogenase (EC 1.1.1.29), encoded by (BCERE0024_RS22830 or BCERE0024_RS06215) or (BCERE0024_RS22830 or BCERE0024_RS06215) or (BCERE0024_RS06215 or BCERE0024_RS22830).
- H+ + 3-hydroxypyruvate + NADPH ⇌ D-glycerate + NADP+ in the cytosol. Glycerate dehydrogenase (NADP) (EC 1.1.1.79, 1.1.1.81), encoded by (BCERE0024_RS06215 or BCERE0024_RS22830) or (BCERE0024_RS22830 or BCERE0024_RS06215).
- L-homoserine + NAD+ ⇌ L-Aspartate 4-semialdehyde + H+ + NADH in the cytosol. homoserine dehydrogenase (NADH) (EC 1.1.1.3), encoded by 526988.3.2204.peg or 526988.3.2890.peg or 526988.3.5775.peg.
- L-homoserine + NADP+ ⇌ L-Aspartate 4-semialdehyde + H+ + NADPH in the cytosol. homoserine dehydrogenase (NADPH) (EC 1.1.1.3), encoded by 526988.3.2204.peg or 526988.3.2890.peg or 526988.3.5775.peg.
- ATP + L-homoserine → ADP + H+ + O-phosphonato-L-homoserine(2-) in the cytosol. homoserine kinase (EC 2.7.1.39), encoded by 526988.3.2206_6.peg.
- H2O + O-phosphonato-L-homoserine(2-) → phosphate + L-threonine in the cytosol. Threonine Synthase (EC 4.2.3.1), encoded by 526988.3.2205.peg.
- NAD+ + L-threonine → L-2-amino-3-oxobutanoic acid + H+ + NADH in the cytosol. L-threonine dehydrogenase (EC 1.1.1.103), encoded by 526988.3.787.peg.
- L-threonine → 2-Oxobutanoate + Ammonium in the cytosol. L-Threonine Deaminase (EC 4.3.1.19), encoded by 526988.3.2070_3.peg or 526988.3.66_1.peg.
- 3-Phospho-D-glycerate + NAD+ ⇌ 3-phosphonatooxypyruvate(3-) + H+ + NADH in the cytosol. 3-Phospho-D-glycerateNAD+ 2-oxidoreductase (EC 1.1.1.95), encoded by 526988.3.3507.peg.
- 3-phosphonatooxypyruvate(3-) + L-glutamate → 2-Oxoglutarate + O-Phospho-L-serine in the cytosol. Phosphoserine Transaminase (EC 2.6.1.52), encoded by 526988.3.3506_2.peg.
- H2O + O2 + Sarcosine → formaldehyde + Glycine + Hydrogen peroxide in the cytosol. sarcosine oxidase (EC 1.5.3.1), encoded by unknown gene and (BCERE0024_RS12240 or BCERE0024_RS12245).
- D-serine → Ammonium + Pyruvate in the cytosol. d_Serine deaminase (EC 4.3.1.18), encoded by BCERE0024_RS06770 or WP_000658444.1.

Subsystem: Glycine, serine, alanine, and threonine metabolism